AGORA2 Escherichia coli KTE207: Fatty acid synthesis
Organism: Escherichia coli KTE207
133 reactions and 14 genes.

1. 10-methyl-trans-undec-2-enoyl-ACPNAD+ oxidoreductase (A-specific), EC 1.3.1.9
   10-methyl-trans-undec-2-enoyl-ACP + proton + Nicotinamide adenine dinucleotide - reduced -> 10-methyl-undecanoyl-ACP + Nicotinamide adenine dinucleotide  (cytosol)
   Genes: A15O_RS12860

2. 10-methyl-undecanoyl-ACPmalonyl-[acyl-carrier-protein] C-acyltransferase (decarboxylating), EC 2.3.1.41
   10-methyl-undecanoyl-ACP + proton + Malonyl-[acyl-carrier protein] -> 12-methyl-3-oxo-tridecanoyl-ACP + acyl carrier protein + Carbon dioxide  (cytosol)
   Genes: A15O_RS14050 and A15O_RS14070

3. 12-methyl-3-oxo-tridecanoyl-ACPNADP+ oxidoreductase, EC 1.1.1.100
   12-methyl-3-oxo-tridecanoyl-ACP + proton + Nicotinamide adenine dinucleotide phosphate - reduced <-> 12-methyl-3-hydroxy-tridecanoyl-ACP + Nicotinamide adenine dinucleotide phosphate  (cytosol)
   Genes: A15O_RS14060 or A15O_RS20760

4. Fatty-acyl-ACP synthase (n-C14:0ACP), reversed
   acyl carrier protein + Carbon dioxide + Water + Myristoyl-ACP (n-C14:0ACP) + 2 Nicotinamide adenine dinucleotide phosphate -> Dodecanoyl-ACP (n-C12:0ACP) + 3 proton + Malonyl-[acyl-carrier protein] + 2 Nicotinamide adenine dinucleotide phosphate - reduced  (cytosol)

5. 3-oxoacyl-[acyl-carrier-protein] synthase (n-C14:0), EC 2.3.1.41
   Dodecanoyl-ACP (n-C12:0ACP) + proton + Malonyl-[acyl-carrier protein] -> 3-Oxotetradecanoyl-[acyl-carrier protein] + acyl carrier protein + Carbon dioxide  (cytosol)
   Genes: (A15O_RS14070 and A15O_RS14050) or A15O_RS07965

6. 3-oxoacyl-[acyl-carrier-protein] reductase (n-C14:0), EC 1.1.1.100
   3-Oxotetradecanoyl-[acyl-carrier protein] + proton + Nicotinamide adenine dinucleotide phosphate - reduced <-> (R)-3-Hydroxytetradecanoyl-[acyl-carrier protein] + Nicotinamide adenine dinucleotide phosphate  (cytosol)
   Genes: A15O_RS20760 or A15O_RS14060

7. 3-hydroxyacyl-[acyl-carrier-protein] dehydratase (n-C14:0), EC 4.2.1.59
   (R)-3-Hydroxytetradecanoyl-[acyl-carrier protein] -> Water + trans-Tetradec-2-enoyl-[acyl-carrier protein]  (cytosol)

8. enoyl-[acyl-carrier-protein] reductase (NADH) (n-C14:0), EC 1.3.1.9
   proton + Nicotinamide adenine dinucleotide - reduced + trans-Tetradec-2-enoyl-[acyl-carrier protein] -> Myristoyl-ACP (n-C14:0ACP) + Nicotinamide adenine dinucleotide  (cytosol)
   Genes: A15O_RS12860

9. 3-oxoacyl-[acyl-carrier-protein] synthase (n-C16:0), EC 2.3.1.41
   proton + Malonyl-[acyl-carrier protein] + Myristoyl-ACP (n-C14:0ACP) -> 3-Oxohexadecanoyl-[acyl-carrier protein] + acyl carrier protein + Carbon dioxide  (cytosol)
   Genes: (A15O_RS14070 and A15O_RS14050) or A15O_RS07965

10. 3-oxoacyl-[acyl-carrier-protein] reductase (n-C16:0), EC 1.1.1.100
   3-Oxohexadecanoyl-[acyl-carrier protein] + proton + Nicotinamide adenine dinucleotide phosphate - reduced <-> R-3-hydroxypalmitoyl-[acyl-carrier protein] + Nicotinamide adenine dinucleotide phosphate  (cytosol)
   Genes: A15O_RS20760 or A15O_RS14060

11. 3-hydroxyacyl-[acyl-carrier-protein] dehydratase (n-C16:0), EC 4.2.1.59
   R-3-hydroxypalmitoyl-[acyl-carrier protein] -> Water + trans-Hexadec-2-enoyl-[acyl-carrier protein]  (cytosol)

12. enoyl-[acyl-carrier-protein] reductase (NADH) (n-C16:0), EC 1.3.1.9
   proton + Nicotinamide adenine dinucleotide - reduced + trans-Hexadec-2-enoyl-[acyl-carrier protein] -> Nicotinamide adenine dinucleotide + Palmitoyl-ACP (n-C16:0ACP)  (cytosol)
   Genes: A15O_RS12860

13. 3-oxoacyl-[acyl-carrier-protein] synthase (n-C18:0), EC 2.3.1.41
   proton + Malonyl-[acyl-carrier protein] + Palmitoyl-ACP (n-C16:0ACP) -> 3-Oxooctadecanoyl-[acyl-carrier protein] + acyl carrier protein + Carbon dioxide  (cytosol)
   Genes: A15O_RS14070 and A15O_RS14050

14. 3-oxoacyl-[acyl-carrier-protein] reductase (n-C18:0), EC 1.1.1.100
   3-Oxooctadecanoyl-[acyl-carrier protein] + proton + Nicotinamide adenine dinucleotide phosphate - reduced <-> (R)-3-Hydroxyoctadecanoyl-[acyl-carrier protein] + Nicotinamide adenine dinucleotide phosphate  (cytosol)
   Genes: A15O_RS14060 or A15O_RS20760

15. 3-hydroxyacyl-[acyl-carrier-protein] dehydratase (n-C18:0), EC 4.2.1.59
   (R)-3-Hydroxyoctadecanoyl-[acyl-carrier protein] -> Water + trans-octadec-2-enoyl-[acyl-carrier protein]  (cytosol)

16. enoyl-[acyl-carrier-protein] reductase (NADH) (n-C18:0), EC 1.3.1.9
   proton + Nicotinamide adenine dinucleotide - reduced + trans-octadec-2-enoyl-[acyl-carrier protein] -> Nicotinamide adenine dinucleotide + Octadecanoyl-ACP (n-C18:0ACP)  (cytosol)
   Genes: A15O_RS12860

17. 3-oxoacyl-[acyl-carrier-protein] synthase (n-C10:0), EC 2.3.1.41
   proton + Malonyl-[acyl-carrier protein] + Octanoyl-ACP (n-C8:0ACP) -> 3-Oxodecanoyl-[acyl-carrier protein] + acyl carrier protein + Carbon dioxide  (cytosol)
   Genes: (A15O_RS14050 and A15O_RS14070) or A15O_RS07965

18. 3-oxoacyl-[acyl-carrier-protein] reductase (n-C10:0), EC 1.1.1.100
   3-Oxodecanoyl-[acyl-carrier protein] + proton + Nicotinamide adenine dinucleotide phosphate - reduced <-> (R)-3-Hydroxydecanoyl-[acyl-carrier protein] + Nicotinamide adenine dinucleotide phosphate  (cytosol)
   Genes: A15O_RS14060 or A15O_RS20760

19. 3-hydroxyacyl-[acyl-carrier-protein] dehydratase (n-C10:0), EC 4.2.1.59
   (R)-3-Hydroxydecanoyl-[acyl-carrier protein] -> Water + trans-Dec-2-enoyl-[acyl-carrier protein]  (cytosol)

20. enoyl-[acyl-carrier-protein] reductase (NADH) (n-C10:0), EC 1.3.1.9
   proton + Nicotinamide adenine dinucleotide - reduced + trans-Dec-2-enoyl-[acyl-carrier protein] -> Decanoyl-ACP (n-C10:0ACP) + Nicotinamide adenine dinucleotide  (cytosol)
   Genes: A15O_RS12860

21. 3-oxoacyl-[acyl-carrier-protein] synthase (n-C12:0), EC 2.3.1.41
   Decanoyl-ACP (n-C10:0ACP) + proton + Malonyl-[acyl-carrier protein] -> 3-Oxododecanoyl-[acyl-carrier protein] + acyl carrier protein + Carbon dioxide  (cytosol)
   Genes: (A15O_RS14070 and A15O_RS14050) or A15O_RS07965

22. 3-oxoacyl-[acyl-carrier-protein] reductase (n-C12:0), EC 1.1.1.100
   3-Oxododecanoyl-[acyl-carrier protein] + proton + Nicotinamide adenine dinucleotide phosphate - reduced <-> (R)-3-Hydroxydodecanoyl-[acyl-carrier protein] + Nicotinamide adenine dinucleotide phosphate  (cytosol)
   Genes: A15O_RS20760 or A15O_RS14060

23. 3-hydroxyacyl-[acyl-carrier-protein] dehydratase (n-C12:0), EC 4.2.1.59
   (R)-3-Hydroxydodecanoyl-[acyl-carrier protein] -> Water + trans-Dodec-2-enoyl-[acyl-carrier protein]  (cytosol)

24. enoyl-[acyl-carrier-protein] reductase (NADH) (n-C12:0), EC 1.3.1.9
   proton + Nicotinamide adenine dinucleotide - reduced + trans-Dodec-2-enoyl-[acyl-carrier protein] -> Dodecanoyl-ACP (n-C12:0ACP) + Nicotinamide adenine dinucleotide  (cytosol)
   Genes: A15O_RS12860

25. 10-methyl-dodecanoyl-ACPmalonyl-[acyl-carrier-protein] C-acyltransferase (decarboxylating), EC 2.3.1.41
   10-methyl-dodecanoyl-ACP + proton + Malonyl-[acyl-carrier protein] -> 12-methyl-3-oxo-tetra-decanoyl-ACP + acyl carrier protein + Carbon dioxide  (cytosol)
   Genes: A15O_RS14070 and A15O_RS14050

26. 12-methyl-3-oxo-tetra-decanoyl-ACPNADP+ oxidoreductase, EC 1.1.1.100
   12-methyl-3-oxo-tetra-decanoyl-ACP + proton + Nicotinamide adenine dinucleotide phosphate - reduced <-> 12-methyl-3-hydroxy-tetra-decanoyl-ACP + Nicotinamide adenine dinucleotide phosphate  (cytosol)
   Genes: A15O_RS14060 or A15O_RS20760

27. 12-methyl-3-hydroxy-tetra-decanoyl-ACP hydro-lyase, EC 4.2.1.59
   12-methyl-3-hydroxy-tetra-decanoyl-ACP -> 12-methyl-trans-tetra-dec-2-enoyl-ACP + Water  (cytosol)

28. 12-methyl-trans-tetra-dec-2-enoyl-ACPNAD+ oxidoreductase (A-specific), EC 1.3.1.9
   12-methyl-trans-tetra-dec-2-enoyl-ACP + proton + Nicotinamide adenine dinucleotide - reduced -> 12-methyl-tetra-decanoyl-ACP + Nicotinamide adenine dinucleotide  (cytosol)
   Genes: A15O_RS12860

29. 12-methyl-tetra-decanoyl-ACPmalonyl-[acyl-carrier-protein] C-acyltransferase (decarboxylating), EC 2.3.1.41
   12-methyl-tetra-decanoyl-ACP + proton + Malonyl-[acyl-carrier protein] -> 14-methyl-3-oxo-hexa-decanoyl-ACP + acyl carrier protein + Carbon dioxide  (cytosol)
   Genes: A15O_RS14050 and A15O_RS14070

30. 14-methyl-3-oxo-hexa-decanoyl-ACPNADP+ oxidoreductase, EC 1.1.1.100
   14-methyl-3-oxo-hexa-decanoyl-ACP + proton + Nicotinamide adenine dinucleotide phosphate - reduced <-> 14-methyl-3-hydroxy-hexa-decanoyl-ACP + Nicotinamide adenine dinucleotide phosphate  (cytosol)
   Genes: A15O_RS20760 or A15O_RS14060

31. 14-methyl-3-hydroxy-hexa-decanoyl-ACP hydro-lyase, EC 4.2.1.59
   14-methyl-3-hydroxy-hexa-decanoyl-ACP -> 14-methyl-trans-hexa-dec-2-enoyl-ACP + Water  (cytosol)

32. 14-methyl-trans-hexa-dec-2-enoyl-ACPNAD+ oxidoreductase (A-specific), EC 1.3.1.9
   14-methyl-trans-hexa-dec-2-enoyl-ACP + proton + Nicotinamide adenine dinucleotide - reduced -> 14-methyl-hexa-decanoyl-ACP + Nicotinamide adenine dinucleotide  (cytosol)
   Genes: A15O_RS12860

33. 11-methyl-dodecanoyl-ACPmalonyl-[acyl-carrier-protein] C-acyltransferase (decarboxylating), EC 2.3.1.41
   11-methyl-dodecanoyl-ACP + proton + Malonyl-[acyl-carrier protein] -> 13-methyl-3-oxo-tetra-decanoyl-ACP + acyl carrier protein + Carbon dioxide  (cytosol)
   Genes: A15O_RS14050 and A15O_RS14070

34. 13-methyl-3-oxo-tetra-decanoyl-ACPNADP+ oxidoreductase, EC 1.1.1.100
   13-methyl-3-oxo-tetra-decanoyl-ACP + proton + Nicotinamide adenine dinucleotide phosphate - reduced <-> 13-methyl-3-hydroxy-tetra-decanoyl-ACP + Nicotinamide adenine dinucleotide phosphate  (cytosol)
   Genes: A15O_RS14060 or A15O_RS20760

35. 13-methyl-3-hydroxy-tetra-decanoyl-ACP hydro-lyase, EC 4.2.1.59
   13-methyl-3-hydroxy-tetra-decanoyl-ACP -> 13-methyl-trans-tetra-dec-2-enoyl-ACP + Water  (cytosol)

36. 13-methyl-trans-tetra-dec-2-enoyl-ACPNAD+ oxidoreductase (A-specific), EC 1.3.1.9
   13-methyl-trans-tetra-dec-2-enoyl-ACP + proton + Nicotinamide adenine dinucleotide - reduced -> 13-methyl-tetra-decanoyl-ACP + Nicotinamide adenine dinucleotide  (cytosol)
   Genes: A15O_RS12860

37. 13-methyl-tetra-decanoyl-ACPmalonyl-[acyl-carrier-protein] C-acyltransferase (decarboxylating), EC 2.3.1.41
   13-methyl-tetra-decanoyl-ACP + proton + Malonyl-[acyl-carrier protein] -> 15-methyl-3-oxo-hexa-decanoyl-ACP + acyl carrier protein + Carbon dioxide  (cytosol)
   Genes: A15O_RS14050 and A15O_RS14070

38. 15-methyl-3-oxo-hexa-decanoyl-ACPNADP+ oxidoreductase, EC 1.1.1.100
   15-methyl-3-oxo-hexa-decanoyl-ACP + proton + Nicotinamide adenine dinucleotide phosphate - reduced <-> 15-methyl-3-hydroxy-hexa-decanoyl-ACP + Nicotinamide adenine dinucleotide phosphate  (cytosol)
   Genes: A15O_RS14060 or A15O_RS20760

39. 15-methyl-3-hydroxy-hexa-decanoyl-ACP hydro-lyase, EC 4.2.1.59
   15-methyl-3-hydroxy-hexa-decanoyl-ACP -> 15-methyl-trans-hexa-dec-2-enoyl-ACP + Water  (cytosol)

40. 15-methyl-trans-hexa-dec-2-enoyl-ACPNAD+ oxidoreductase (A-specific), EC 1.3.1.9
   15-methyl-trans-hexa-dec-2-enoyl-ACP + proton + Nicotinamide adenine dinucleotide - reduced -> 15-methyl-hexa-decanoyl-ACP + Nicotinamide adenine dinucleotide  (cytosol)
   Genes: A15O_RS12860

41. 12-methyl-tridecanoyl-ACPmalonyl-[acyl-carrier-protein] C-acyltransferase (decarboxylating), EC 2.3.1.41
   12-methyl-tridecanoyl-ACP + proton + Malonyl-[acyl-carrier protein] -> 14-methyl-3-oxo-pentadecanoyl-ACP + acyl carrier protein + Carbon dioxide  (cytosol)
   Genes: A15O_RS14070 and A15O_RS14050

42. 14-methyl-3-oxo-pentadecanoyl-ACPNADP+ oxidoreductase, EC 1.1.1.100
   14-methyl-3-oxo-pentadecanoyl-ACP + proton + Nicotinamide adenine dinucleotide phosphate - reduced <-> 14-methyl-3-hydroxy-pentadecanoyl-ACP + Nicotinamide adenine dinucleotide phosphate  (cytosol)
   Genes: A15O_RS14060 or A15O_RS20760

43. 2-methylpropionyl-ACPmalonyl-[acyl-carrier-protein] C-acyltransferase (decarboxylating), EC 2.3.1.41
   2-methylpropionyl-ACP,isobutyryl-ACP + proton + Malonyl-[acyl-carrier protein] -> 4-methyl-3-oxo-pentanoyl-ACP + acyl carrier protein + Carbon dioxide  (cytosol)
   Genes: A15O_RS14050 and A15O_RS14070

44. 4-methyl-3-oxo-pentanoyl-ACPNADP+ oxidoreductase, EC 1.1.1.100
   4-methyl-3-oxo-pentanoyl-ACP + proton + Nicotinamide adenine dinucleotide phosphate - reduced <-> 4-methyl-3-hydroxy-pentanoyl-ACP + Nicotinamide adenine dinucleotide phosphate  (cytosol)
   Genes: A15O_RS14060 or A15O_RS20760

45. 3-methylbutanoyl-ACPmalonyl-[acyl-carrier-protein] C-acyltransferase (decarboxylating), EC 2.3.1.41
   3-methylbutanoyl-ACP,isovaleryl-ACP + proton + Malonyl-[acyl-carrier protein] -> 5-methyl-3-oxo-hexanoyl-ACP + acyl carrier protein + Carbon dioxide  (cytosol)
   Genes: A15O_RS14070 and A15O_RS14050

46. 5-methyl-3-oxo-hexanoyl-ACPNADP+ oxidoreductase, EC 1.1.1.100
   5-methyl-3-oxo-hexanoyl-ACP + proton + Nicotinamide adenine dinucleotide phosphate - reduced <-> 5-methyl-3-hydroxy-hexanoyl-ACP + Nicotinamide adenine dinucleotide phosphate  (cytosol)
   Genes: A15O_RS14060 or A15O_RS20760

47. 5-methyl-3-hydroxy-hexanoyl-ACP hydro-lyase, EC 4.2.1.59
   5-methyl-3-hydroxy-hexanoyl-ACP -> 5-methyl-trans-hex-2-enoyl-ACP + Water  (cytosol)

48. 5-methyl-trans-hex-2-enoyl-ACPNAD+ oxidoreductase (A-specific), EC 1.3.1.9
   5-methyl-trans-hex-2-enoyl-ACP + proton + Nicotinamide adenine dinucleotide - reduced -> 5-methyl-hexanoyl-ACP + Nicotinamide adenine dinucleotide  (cytosol)
   Genes: A15O_RS12860

49. 5-methyl-hexanoyl-ACPmalonyl-[acyl-carrier-protein] C-acyltransferase (decarboxylating), EC 2.3.1.41
   5-methyl-hexanoyl-ACP + proton + Malonyl-[acyl-carrier protein] -> 7-methyl-3-oxo-octanoyl-ACP + acyl carrier protein + Carbon dioxide  (cytosol)
   Genes: A15O_RS14070 and A15O_RS14050

50. 7-methyl-3-oxo-octanoyl-ACPNADP+ oxidoreductase, EC 1.1.1.100
   7-methyl-3-oxo-octanoyl-ACP + proton + Nicotinamide adenine dinucleotide phosphate - reduced <-> 7-methyl-3-hydroxy-octanoyl-ACP + Nicotinamide adenine dinucleotide phosphate  (cytosol)
   Genes: A15O_RS20760 or A15O_RS14060

51. 7-methyl-3-hydroxy-octanoyl-ACP hydro-lyase, EC 4.2.1.59
   7-methyl-3-hydroxy-octanoyl-ACP -> 7-methyl-trans-oct-2-enoyl-ACP + Water  (cytosol)

52. 7-methyl-trans-oct-2-enoyl-ACPNAD+ oxidoreductase (A-specific), EC 1.3.1.9
   7-methyl-trans-oct-2-enoyl-ACP + proton + Nicotinamide adenine dinucleotide - reduced -> 7-methyl-octanoyl-ACP + Nicotinamide adenine dinucleotide  (cytosol)
   Genes: A15O_RS12860

53. 7-methyl-octanoyl-ACPmalonyl-[acyl-carrier-protein] C-acyltransferase (decarboxylating), EC 2.3.1.41
   7-methyl-octanoyl-ACP + proton + Malonyl-[acyl-carrier protein] -> 9-methyl-3-oxo-decanoyl-ACP + acyl carrier protein + Carbon dioxide  (cytosol)
   Genes: A15O_RS14070 and A15O_RS14050

54. 9-methyl-3-oxo-decanoyl-ACPNADP+ oxidoreductase, EC 1.1.1.100
   9-methyl-3-oxo-decanoyl-ACP + proton + Nicotinamide adenine dinucleotide phosphate - reduced <-> 9-methyl-3-hydroxy-decanoyl-ACP + Nicotinamide adenine dinucleotide phosphate  (cytosol)
   Genes: A15O_RS20760 or A15O_RS14060

55. 9-methyl-3-hydroxy-decanoyl-ACP hydro-lyase, EC 4.2.1.59
   9-methyl-3-hydroxy-decanoyl-ACP -> 9-methyl-trans-dec-2-enoyl-ACP + Water  (cytosol)

56. 9-methyl-trans-dec-2-enoyl-ACPNAD+ oxidoreductase (A-specific), EC 1.3.1.9
   9-methyl-trans-dec-2-enoyl-ACP + proton + Nicotinamide adenine dinucleotide - reduced -> 9-methyl-decanoyl-ACP + Nicotinamide adenine dinucleotide  (cytosol)
   Genes: A15O_RS12860

57. 9-methyl-decanoyl-ACPmalonyl-[acyl-carrier-protein] C-acyltransferase (decarboxylating), EC 2.3.1.41
   9-methyl-decanoyl-ACP + proton + Malonyl-[acyl-carrier protein] -> 11-methyl-3-oxo-dodecanoyl-ACP + acyl carrier protein + Carbon dioxide  (cytosol)
   Genes: A15O_RS14070 and A15O_RS14050

58. 11-methyl-3-oxo-dodecanoyl-ACPNADP+ oxidoreductase, EC 1.1.1.100
   11-methyl-3-oxo-dodecanoyl-ACP + proton + Nicotinamide adenine dinucleotide phosphate - reduced <-> 11-methyl-3-hydroxy-dodecanoyl-ACP + Nicotinamide adenine dinucleotide phosphate  (cytosol)
   Genes: A15O_RS20760 or A15O_RS14060

59. 11-methyl-3-hydroxy-dodecanoyl-ACP hydro-lyase, EC 4.2.1.59
   11-methyl-3-hydroxy-dodecanoyl-ACP -> 11-methyl-trans-dodec-2-enoyl-ACP + Water  (cytosol)

60. 11-methyl-trans-dodec-2-enoyl-ACPNAD+ oxidoreductase (A-specific), EC 1.3.1.9
   11-methyl-trans-dodec-2-enoyl-ACP + proton + Nicotinamide adenine dinucleotide - reduced -> 11-methyl-dodecanoyl-ACP + Nicotinamide adenine dinucleotide  (cytosol)
   Genes: A15O_RS12860

61. 4-methyl-3-oxo-hexanoyl-ACPmalonyl-[acyl-carrier-protein] C-acyltransferase (decarboxylating), EC 2.3.1.41
   2-methylbutanoyl-ACP,2-methylbutyryl-ACP + proton + Malonyl-[acyl-carrier protein] -> 4-methyl-3-oxo-hexanoyl-ACP + acyl carrier protein + Carbon dioxide  (cytosol)
   Genes: A15O_RS14070 and A15O_RS14050

62. 4-methyl-3-oxo-hexanoyl-ACPNADP+ oxidoreductase, EC 1.1.1.100
   4-methyl-3-oxo-hexanoyl-ACP + proton + Nicotinamide adenine dinucleotide phosphate - reduced <-> 4-methyl-3-hydroxy-hexanoyl-ACP + Nicotinamide adenine dinucleotide phosphate  (cytosol)
   Genes: A15O_RS20760 or A15O_RS14060

63. 4-methyl-3-hydroxy-hexanoyl-ACP hydro-lyase, EC 4.2.1.59
   4-methyl-3-hydroxy-hexanoyl-ACP -> 4-methyl-trans-hex-2-enoyl-ACP + Water  (cytosol)

64. 4-methyl-trans-hex-2-enoyl-ACPNAD+ oxidoreductase (A-specific), EC 1.3.1.9
   4-methyl-trans-hex-2-enoyl-ACP + proton + Nicotinamide adenine dinucleotide - reduced -> 4-methyl-hexanoyl-ACP + Nicotinamide adenine dinucleotide  (cytosol)
   Genes: A15O_RS12860

65. 4-methyl-hexanoyl-ACPmalonyl-[acyl-carrier-protein] C-acyltransferase (decarboxylating), EC 2.3.1.41
   4-methyl-hexanoyl-ACP + proton + Malonyl-[acyl-carrier protein] -> 6-methyl-3-oxo-octanoyl-ACP + acyl carrier protein + Carbon dioxide  (cytosol)
   Genes: A15O_RS14070 and A15O_RS14050

66. 6-methyl-3-oxo-octanoyl-ACPNADP+ oxidoreductase, EC 1.1.1.100
   6-methyl-3-oxo-octanoyl-ACP + proton + Nicotinamide adenine dinucleotide phosphate - reduced <-> 6-methyl-3-hydroxy-octanoyl-ACP + Nicotinamide adenine dinucleotide phosphate  (cytosol)
   Genes: A15O_RS20760 or A15O_RS14060

67. 6-methyl-3-hydroxy-octanoyl-ACP hydro-lyase, EC 4.2.1.59
   6-methyl-3-hydroxy-octanoyl-ACP -> 6-methyl-trans-oct-2-enoyl-ACP + Water  (cytosol)

68. 6-methyl-trans-oct-2-enoyl-ACPNAD+ oxidoreductase (A-specific), EC 1.3.1.9
   6-methyl-trans-oct-2-enoyl-ACP + proton + Nicotinamide adenine dinucleotide - reduced -> 6-methyl-octanoyl-ACP + Nicotinamide adenine dinucleotide  (cytosol)
   Genes: A15O_RS12860

69. 6-methyl-octanoyl-ACPmalonyl-[acyl-carrier-protein] C-acyltransferase (decarboxylating), EC 2.3.1.41
   6-methyl-octanoyl-ACP + proton + Malonyl-[acyl-carrier protein] -> 8-methyl-3-oxo-decanoyl-ACP + acyl carrier protein + Carbon dioxide  (cytosol)
   Genes: A15O_RS14070 and A15O_RS14050

70. 8-methyl-3-oxo-decanoyl-ACPNADP+ oxidoreductase, EC 1.1.1.100
   8-methyl-3-oxo-decanoyl-ACP + proton + Nicotinamide adenine dinucleotide phosphate - reduced <-> 8-methyl-3-hydroxy-decanoyl-ACP + Nicotinamide adenine dinucleotide phosphate  (cytosol)
   Genes: A15O_RS14060 or A15O_RS20760

71. 8-methyl-3-hydroxy-decanoyl-ACP hydro-lyase, EC 4.2.1.59
   8-methyl-3-hydroxy-decanoyl-ACP -> 8-methyl-trans-dec-2-enoyl-ACP + Water  (cytosol)

72. 8-methyl-trans-dec-2-enoyl-ACPNAD+ oxidoreductase (A-specific), EC 1.3.1.9
   8-methyl-trans-dec-2-enoyl-ACP + proton + Nicotinamide adenine dinucleotide - reduced -> 8-methyl-decanoyl-ACP + Nicotinamide adenine dinucleotide  (cytosol)
   Genes: A15O_RS12860

73. 8-methyl-decanoyl-ACPmalonyl-[acyl-carrier-protein] C-acyltransferase (decarboxylating), EC 2.3.1.41
   8-methyl-decanoyl-ACP + proton + Malonyl-[acyl-carrier protein] -> 10-methyl-3-oxo-dodecanoyl-ACP + acyl carrier protein + Carbon dioxide  (cytosol)
   Genes: A15O_RS14070 and A15O_RS14050

74. 10-methyl-3-oxo-dodecanoyl-ACPNADP+ oxidoreductase, EC 1.1.1.100
   10-methyl-3-oxo-dodecanoyl-ACP + proton + Nicotinamide adenine dinucleotide phosphate - reduced <-> 10-methyl-3-hydroxy-dodecanoyl-ACP + Nicotinamide adenine dinucleotide phosphate  (cytosol)
   Genes: A15O_RS14060 or A15O_RS20760

75. 10-methyl-3-hydroxy-dodecanoyl-ACP hydro-lyase, EC 4.2.1.59
   10-methyl-3-hydroxy-dodecanoyl-ACP -> 10-methyl-trans-dodec-2-enoyl-ACP + Water  (cytosol)

76. 10-methyl-trans-dodec-2-enoyl-ACPNAD+ oxidoreductase (A-specific), EC 1.3.1.9
   10-methyl-trans-dodec-2-enoyl-ACP + proton + Nicotinamide adenine dinucleotide - reduced -> 10-methyl-dodecanoyl-ACP + Nicotinamide adenine dinucleotide  (cytosol)
   Genes: A15O_RS12860

77. 4-methyl-pentanoyl-ACPmalonyl-[acyl-carrier-protein] C-acyltransferase (decarboxylating), EC 2.3.1.41
   4-methyl-pentanoyl-ACP + proton + Malonyl-[acyl-carrier protein] -> 6-methyl-3-oxo-heptanoyl-ACP + acyl carrier protein + Carbon dioxide  (cytosol)
   Genes: A15O_RS14050 and A15O_RS14070

78. 6-methyl-3-oxo-heptanoyl-ACPNADP+ oxidoreductase, EC 1.1.1.100
   6-methyl-3-oxo-heptanoyl-ACP + proton + Nicotinamide adenine dinucleotide phosphate - reduced <-> 6-methyl-3-hydroxy-heptanoyl-ACP + Nicotinamide adenine dinucleotide phosphate  (cytosol)
   Genes: A15O_RS20760 or A15O_RS14060

79. 3-oxoacyl-[acyl-carrier-protein] synthase (n-C6:0), EC 2.3.1.41
   Butyryl-ACP (n-C4:0ACP) + proton + Malonyl-[acyl-carrier protein] -> 3-Oxohexanoyl-[acyl-carrier protein] + acyl carrier protein + Carbon dioxide  (cytosol)
   Genes: (A15O_RS14070 and A15O_RS14050) or A15O_RS07965

80. 3-oxoacyl-[acyl-carrier-protein] reductase (n-C6:0), EC 1.1.1.100
   3-Oxohexanoyl-[acyl-carrier protein] + proton + Nicotinamide adenine dinucleotide phosphate - reduced <-> (R)-3-Hydroxyhexanoyl-[acyl-carrier protein] + Nicotinamide adenine dinucleotide phosphate  (cytosol)
   Genes: A15O_RS14060 or A15O_RS20760

81. 3-hydroxyacyl-[acyl-carrier-protein] dehydratase (n-C6:0), EC 4.2.1.59
   (R)-3-Hydroxyhexanoyl-[acyl-carrier protein] -> Water + trans-Hex-2-enoyl-[acyl-carrier protein]  (cytosol)

82. enoyl-[acyl-carrier-protein] reductase (NADH) (n-C6:0), EC 1.3.1.9
   proton + Nicotinamide adenine dinucleotide - reduced + trans-Hex-2-enoyl-[acyl-carrier protein] -> Hexanoyl-ACP (n-C6:0ACP) + Nicotinamide adenine dinucleotide  (cytosol)
   Genes: A15O_RS12860

83. 3-oxoacyl-[acyl-carrier-protein] synthase (n-C8:0), EC 2.3.1.41
   proton + Hexanoyl-ACP (n-C6:0ACP) + Malonyl-[acyl-carrier protein] -> 3-Oxooctanoyl-[acyl-carrier protein] + acyl carrier protein + Carbon dioxide  (cytosol)
   Genes: (A15O_RS14070 and A15O_RS14050) or A15O_RS07965

84. 3-oxoacyl-[acyl-carrier-protein] reductase (n-C8:0), EC 1.1.1.100
   3-Oxooctanoyl-[acyl-carrier protein] + proton + Nicotinamide adenine dinucleotide phosphate - reduced <-> (R)-3-Hydroxyoctanoyl-[acyl-carrier protein] + Nicotinamide adenine dinucleotide phosphate  (cytosol)
   Genes: A15O_RS14060 or A15O_RS20760

85. 3-hydroxyacyl-[acyl-carrier-protein] dehydratase (n-C8:0), EC 4.2.1.59
   (R)-3-Hydroxyoctanoyl-[acyl-carrier protein] -> Water + trans-Oct-2-enoyl-[acyl-carrier protein]  (cytosol)

86. enoyl-[acyl-carrier-protein] reductase (NADH) (n-C8:0), EC 1.3.1.9
   proton + Nicotinamide adenine dinucleotide - reduced + trans-Oct-2-enoyl-[acyl-carrier protein] -> Nicotinamide adenine dinucleotide + Octanoyl-ACP (n-C8:0ACP)  (cytosol)
   Genes: A15O_RS12860

87. 6-methyl-heptanoyl-ACPmalonyl-[acyl-carrier-protein] C-acyltransferase (decarboxylating), EC 2.3.1.41
   6-methyl-heptanoyl-ACP + proton + Malonyl-[acyl-carrier protein] -> 8-methyl-3-oxo-nonanoyl-ACP + acyl carrier protein + Carbon dioxide  (cytosol)
   Genes: A15O_RS14070 and A15O_RS14050

88. 8-methyl-3-oxo-nonanoyl-ACPNADP+ oxidoreductase, EC 1.1.1.100
   8-methyl-3-oxo-nonanoyl-ACP + proton + Nicotinamide adenine dinucleotide phosphate - reduced <-> 8-methyl-3-hydroxy-nonanoyl-ACP + Nicotinamide adenine dinucleotide phosphate  (cytosol)
   Genes: A15O_RS14060 or A15O_RS20760

89. 8-methyl-nonanoyl-ACPmalonyl-[acyl-carrier-protein] C-acyltransferase (decarboxylating), EC 2.3.1.41
   8-methyl-nonanoyl-ACP + proton + Malonyl-[acyl-carrier protein] -> 10-methyl-3-oxo-undecanoyl-ACP + acyl carrier protein + Carbon dioxide  (cytosol)
   Genes: A15O_RS14050 and A15O_RS14070

90. 10-methyl-3-oxo-undecanoyl-ACPNADP+ oxidoreductase, EC 1.1.1.100
   10-methyl-3-oxo-undecanoyl-ACP + proton + Nicotinamide adenine dinucleotide phosphate - reduced <-> 10-methyl-3-hydroxy-undecanoyl-ACP + Nicotinamide adenine dinucleotide phosphate  (cytosol)
   Genes: A15O_RS14060 or A15O_RS20760

91. beta-ketoacyl-ACP synthase, EC 2.3.1.41
   Acetyl-ACP + proton + Malonyl-[acyl-carrier protein] -> acyl carrier protein + Acetoacetyl-ACP + Carbon dioxide  (cytosol)
   Genes: (A15O_RS14050 and A15O_RS14070) or A15O_RS07965

92. 3-oxoacyl-[acyl-carrier-protein] reductase (n-C4:0), EC 1.1.1.100
   Acetoacetyl-ACP + proton + Nicotinamide adenine dinucleotide phosphate - reduced <-> (3R)-3-Hydroxyacyl-[acyl-carrier protein] + Nicotinamide adenine dinucleotide phosphate  (cytosol)
   Genes: A15O_RS14060 or A15O_RS20760

93. 3-hydroxyacyl-[acyl-carrier-protein] dehydratase (n-C4:0), EC 4.2.1.59
   (3R)-3-Hydroxyacyl-[acyl-carrier protein] -> But-2-enoyl-[acyl-carrier protein] + Water  (cytosol)

94. enoyl-[acyl-carrier-protein] reductase (NADH) (n-C4:0), EC 1.3.1.9
   But-2-enoyl-[acyl-carrier protein] + proton + Nicotinamide adenine dinucleotide - reduced -> Butyryl-ACP (n-C4:0ACP) + Nicotinamide adenine dinucleotide  (cytosol)
   Genes: A15O_RS12860

95. 12-methyl-trans-tridec-2-enoyl-ACPNAD+ oxidoreductase (A-specific), EC 1.3.1.9
   12-methyl-trans-tridec-2-enoyl-ACP + proton + Nicotinamide adenine dinucleotide - reduced -> 12-methyl-tridecanoyl-ACP + Nicotinamide adenine dinucleotide  (cytosol)
   Genes: A15O_RS12860

96. 14-methyl-trans-pentadec-2-enoyl-ACPNAD+ oxidoreductase (A-specific), EC 1.3.1.9
   14-methyl-trans-pentadec-2-enoyl-ACP + proton + Nicotinamide adenine dinucleotide - reduced -> 14-methyl-pentadecanoyl-ACP + Nicotinamide adenine dinucleotide  (cytosol)
   Genes: A15O_RS12860

97. 4-methyl-trans-pent-2-enoyl-ACPNAD+ oxidoreductase (A-specific), EC 1.3.1.9
   4-methyl-trans-pent-2-enoyl-ACP + proton + Nicotinamide adenine dinucleotide - reduced -> 4-methyl-pentanoyl-ACP + Nicotinamide adenine dinucleotide  (cytosol)
   Genes: A15O_RS12860

98. 6-methyl-trans-hept-2-enoyl-ACPNAD+ oxidoreductase (A-specific), EC 1.3.1.9
   6-methyl-trans-hept-2-enoyl-ACP + proton + Nicotinamide adenine dinucleotide - reduced -> 6-methyl-heptanoyl-ACP + Nicotinamide adenine dinucleotide  (cytosol)
   Genes: A15O_RS12860

99. 8-methyl-trans-non-2-enoyl-ACPNAD+ oxidoreductase (A-specific), EC 1.3.1.9
   8-methyl-trans-non-2-enoyl-ACP + proton + Nicotinamide adenine dinucleotide - reduced -> 8-methyl-nonanoyl-ACP + Nicotinamide adenine dinucleotide  (cytosol)
   Genes: A15O_RS12860

100. 3-hydroxyacyl-CoA dehydratase (3-hydroxyisobutyryl-CoA), EC 4.2.1.17
   2-Methylprop-2-enoyl-CoA + Water -> (S)-3-Hydroxyisobutyryl-CoA  (cytosol)
   Genes: A15O_RS07880 or WP_000999668.1 or A15O_RS00030

101. 3-hydroxyacyl-CoA ((R)-3-hydroxybutanoyl-CoA), EC 4.2.1.55
   (R)-3-hydroxybutanoyl-CoA(4-) <-> crotonoyl-CoA(4-) + Water  (cytosol)
   Genes: A15O_RS20770

102. 3-hydroxyacyl-CoA dehydratase (3-hydroxybutanoyl-CoA), EC 4.2.1.17
   (S)-3-hydroxybutanoyl-CoA(4-) <-> crotonoyl-CoA(4-) + Water  (cytosol)
   Genes: A15O_RS00030 or WP_000999668.1 or A15O_RS07880

103. 2-Methylprop-2-enoyl-CoA (2-Methylbut-2-enoyl-CoA), EC 4.2.1.17
   2-methylcrotonoyl-CoA(4-) + Water <-> (2S,3S)-3-hydroxy-2-methylbutanoyl-CoA(4-)  (cytosol)
   Genes: WP_000999668.1 or A15O_RS00030 or A15O_RS07880

104. 3-hydroxyacyl-CoA dehydrogenase (2-Methylacetoacetyl-CoA), EC 1.1.1.35
   (2S,3S)-3-hydroxy-2-methylbutanoyl-CoA(4-) + Nicotinamide adenine dinucleotide <-> 2-methylacetoacetyl-CoA(4-) + proton + Nicotinamide adenine dinucleotide - reduced  (cytosol)
   Genes: (unknown gene and (A15O_RS00030 or A15O_RS07880)) or (A15O_RS00030 or A15O_RS07880)

105. Fatty-Acid- Coenzyme A Ligase (Tetradecanoate), EC 6.2.1.3
   ATP + Coenzyme A + tetradecanoate (n-C14:0) -> AMP + Diphosphate + Tetradecanoyl-CoA (n-C14:0CoA)  (cytosol)
   Genes: A15O_RS10780 or WP_001295492.1

106. C160 Fatty Acid Activation, EC 6.2.1.3
   ATP + Coenzyme A + Hexadecanoate (n-C16:0) -> AMP + Palmitoyl-CoA (n-C16:0CoA) + Diphosphate  (cytosol)
   Genes: A15O_RS10780 or WP_001295492.1

107. Fatty-Acid- Coenzyme A Ligase (Hexadecenoate)
   ATP + Coenzyme A + Hexadecenoate (n-C16:1) <-> AMP + Hexadecenoyl-CoA (n-C16:1CoA) + Diphosphate  (cytosol)
   Genes: WP_001295492.1 or A15O_RS10780

108. C180 Fatty Acid Activation, EC 6.2.1.3
   ATP + Coenzyme A + octadecanoate (n-C18:0) -> AMP + Diphosphate + Stearoyl-CoA (n-C18:0CoA)  (cytosol)
   Genes: A15O_RS10780 or WP_001295492.1

109. C181 Fatty Acid Activation, EC 6.2.1.3
   ATP + Coenzyme A + octadecenoate (n-C18:1) -> AMP + Octadecenoyl-CoA (n-C18:1CoA) + Diphosphate  (cytosol)
   Genes: WP_001295492.1 or A15O_RS10780

110. fatty-acid--CoA ligase (ANTEISO15), EC 6.2.1.3
   ATP + Coenzyme A + Fatty acid (Anteiso-C15:0) <-> fa4coa,Anteiso-C15:0 CoA Anteisopentadecanoyl-CoA + AMP + Diphosphate  (cytosol)
   Genes: A15O_RS10780 or WP_001295492.1

111. fatty-acid--CoA ligase (ANTEISO17), EC 6.2.1.3
   ATP + Coenzyme A + Fatty acid (Anteiso-C17:0) <-> fa12coa,Anteiso-C17:0 CoA Anteisoheptadecanoyl-CoA + AMP + Diphosphate  (cytosol)
   Genes: WP_001295492.1 or A15O_RS10780

112. fatty-acid--CoA ligase (ISO14), EC 6.2.1.3
   ATP + Coenzyme A + Fatty acid (Iso-C14:0) <-> AMP + fa1coa,Iso-C14:0 CoA Isotetradecanoyl-CoA + Diphosphate  (cytosol)
   Genes: WP_001295492.1 or A15O_RS10780

113. fatty-acid--CoA ligase (ISO15), EC 6.2.1.3
   ATP + Coenzyme A + Fatty acid (Iso-C15:0) <-> AMP + fa3coa,Iso-C15:0 CoA Isopentadecanoyl-CoA + Diphosphate  (cytosol)
   Genes: WP_001295492.1 or A15O_RS10780

114. fatty-acid--CoA ligase (ISO16), EC 6.2.1.3
   ATP + Coenzyme A + Fatty acid (iso-C16:0) <-> AMP + fa6coa,Iso-C16:0 CoA Isohexadecanoyl-CoA + Diphosphate  (cytosol)
   Genes: WP_001295492.1 or A15O_RS10780

115. fatty-acid--CoA ligase (ISO17), EC 6.2.1.3
   ATP + Coenzyme A + Fatty acid (Iso-C17:0) <-> AMP + fa11coa, Iso-C17:0 CoA Isoheptadecanoyl-CoA + Diphosphate  (cytosol)
   Genes: WP_001295492.1 or A15O_RS10780

116. 3-hydroxyacyl-CoA dehydrogenase (acetoacetyl-CoA), EC 1.1.1.35
   Acetoacetyl-CoA + proton + Nicotinamide adenine dinucleotide - reduced <-> (S)-3-hydroxybutanoyl-CoA(4-) + Nicotinamide adenine dinucleotide  (cytosol)
   Genes: (unknown gene and (A15O_RS07880 or A15O_RS00030)) or (A15O_RS07880 or A15O_RS00030)

117. 3-hydroxyacyl-CoA dehydrogenase (3-oxohexanoyl-CoA), EC 1.1.1.35
   3-Oxohexanoyl-CoA + proton + Nicotinamide adenine dinucleotide - reduced <-> (S)-3-Hydroxyhexanoyl-CoA + Nicotinamide adenine dinucleotide  (cytosol)
   Genes: ((A15O_RS07880 or A15O_RS00030) and unknown gene) or (A15O_RS07880 or A15O_RS00030)

118. 3-hydroxyacyl-CoA dehydrogenase (3-oxooctanoyl-CoA), EC 1.1.1.35
   3-Oxooctanoyl-CoA + proton + Nicotinamide adenine dinucleotide - reduced <-> (S)-3-Hydroxyoctanoyl-CoA + Nicotinamide adenine dinucleotide  (cytosol)
   Genes: (unknown gene and (A15O_RS00030 or A15O_RS07880)) or (A15O_RS07880 or A15O_RS00030)

119. 3-hydroxyacyl-CoA dehydratase (3-hydroxyoctanoyl-CoA), EC 4.2.1.17
   (S)-3-Hydroxyoctanoyl-CoA <-> Water + trans-Oct-2-enoyl-CoA  (cytosol)
   Genes: WP_000999668.1 or A15O_RS00030 or A15O_RS07880

120. 3-hydroxyacyl-CoA dehydrogenase (3-oxodecanoyl-CoA), EC 1.1.1.35
   3-Oxodecanoyl-CoA + proton + Nicotinamide adenine dinucleotide - reduced <-> (S)-3-Hydroxydecanoyl-CoA + Nicotinamide adenine dinucleotide  (cytosol)
   Genes: (unknown gene and (A15O_RS00030 or A15O_RS07880)) or (A15O_RS07880 or A15O_RS00030)

121. 3-hydroxyacyl-CoA dehydratase (3-hydroxydecanoyl-CoA), EC 4.2.1.17
   (S)-3-Hydroxydecanoyl-CoA <-> trans-Dec-2-enoyl-CoA + Water  (cytosol)
   Genes: A15O_RS00030 or WP_000999668.1 or A15O_RS07880

122. 3-hydroxyacyl-CoA dehydrogenase (3-oxododecanoyl-CoA), EC 1.1.1.35
   3-Oxododecanoyl-CoA + proton + Nicotinamide adenine dinucleotide - reduced <-> (S)-3-Hydroxydodecanoyl-CoA + Nicotinamide adenine dinucleotide  (cytosol)
   Genes: ((A15O_RS00030 or A15O_RS07880) and unknown gene) or (A15O_RS00030 or A15O_RS07880)

123. 3-hydroxyacyl-CoA dehydratase (3-hydroxydodecanoyl-CoA), EC 4.2.1.17
   (S)-3-Hydroxydodecanoyl-CoA <-> trans-Dodec-2-enoyl-CoA + Water  (cytosol)
   Genes: WP_000999668.1 or A15O_RS00030 or A15O_RS07880

124. 3-hydroxyacyl-CoA dehydrogenase (3-oxotetradecanoyl-CoA), EC 1.1.1.35
   3-Oxotetradecanoyl-CoA + proton + Nicotinamide adenine dinucleotide - reduced <-> (S)-3-Hydroxytetradecanoyl-CoA + Nicotinamide adenine dinucleotide  (cytosol)
   Genes: ((A15O_RS07880 or A15O_RS00030) and unknown gene) or (A15O_RS07880 or A15O_RS00030)

125. 3-hydroxyacyl-CoA dehydratase (3-hydroxytetradecanoyl-CoA), EC 4.2.1.17
   (S)-3-Hydroxytetradecanoyl-CoA <-> Water + trans-Tetradec-2-enoyl-CoA  (cytosol)
   Genes: A15O_RS07880 or A15O_RS00030 or WP_000999668.1

126. 3-hydroxyacyl-CoA dehydrogenase (3-oxohexadecanoyl-CoA), EC 1.1.1.35
   3-oxopalmitoyl-CoA(4-) + proton + Nicotinamide adenine dinucleotide - reduced <-> (S)-3-Hydroxyhexadecanoyl-CoA + Nicotinamide adenine dinucleotide  (cytosol)
   Genes: ((A15O_RS07880 or A15O_RS00030) and unknown gene) or (A15O_RS07880 or A15O_RS00030)

127. 3-hydroxyacyl-CoA dehydratase (3-hydroxyhexadecanoyl-CoA), EC 4.2.1.17
   (S)-3-Hydroxyhexadecanoyl-CoA <-> Water + trans-Hexadec-2-enoyl-CoA  (cytosol)
   Genes: WP_000999668.1 or A15O_RS00030 or A15O_RS07880

128. 3-hydroxyadipyl-CoA dehydrogenase (NADH), EC 1.1.1.35
   (3S)-3-Hydroxyadipyl-CoA + Nicotinamide adenine dinucleotide -> proton + Nicotinamide adenine dinucleotide - reduced + 3-Oxoadipyl-CoA  (cytosol)
   Genes: (unknown gene and (A15O_RS00030 or A15O_RS07880)) or (A15O_RS07880 or A15O_RS00030)

129. Palmitoyl Coenzyme A Hydrolase
   docosanoylcoa + Water <-> Coenzyme A + Behenic acid + proton  (cytosol)
   Genes: A15O_RS17810 or A15O_RS08795

130. Palmitoyl Coenzyme A Hydrolase, EC 3.1.2.2
   Water + tetracosanoyl-CoA (n-C24:0CoA) <-> Coenzyme A + proton + lignocerate  (cytosol)
   Genes: A15O_RS17810 or A15O_RS08795

131. RE3237
   Water + nervonyl coenzyme A <-> Coenzyme A + proton + nervonate  (cytosol)
   Genes: A15O_RS08795 or A15O_RS17810

132. RE3238
   11-cis-eicosenoyl-CoA + Water <-> Eicosenoic acid + Coenzyme A + proton  (cytosol)
   Genes: A15O_RS08795 or A15O_RS17810

133. RE3239
   cis-13-docosenoyl-CoA + Water <-> Coenzyme A + docosenoic acid (C22:1) + proton  (cytosol)
   Genes: A15O_RS08795 or A15O_RS17810

Genes: A15O_RS14060, A15O_RS20760, A15O_RS14050, A15O_RS14070, A15O_RS07965, A15O_RS12860, A15O_RS00030, WP_000999668.1, A15O_RS07880, A15O_RS20770, A15O_RS10780, WP_001295492.1, A15O_RS17810, A15O_RS08795